AGORA2 Helicobacter pylori OK310: Xenobiotics metabolism
Organism: Helicobacter pylori OK310
18 reactions and 9 genes.
Reactions are grouped by the subsystem they have in other AGORA2 strains.

1. alcophosphamide:NAD+ oxidoreductase
   Aldophosphamide + H+ + NADH <=> Alcophosphamide + NAD+  (cytoplasm)
   Genes: HPOK310_RS05195

2. 2-carboxybenzaldehyde dehydrogenase
   H2O + NAD+ + o-Formylbenzoic acid <=> 2 H+ + NADH + Phthalate  (cytoplasm)
   Genes: WP_015429320.1 or HPOK310_RS05625

3. cis-3-Chloro-2-propene-1-ol:NAD+ oxidoreductase
   cis-3-Chloro-2-propene-1-ol + NAD+ <=> cis-3-Chloroallyl aldehyde + H+ + NADH  (cytoplasm)
   Genes: HPOK310_RS05195

4. 5-deoxy-5-fluorocytidine aminohydrolase
   5-Deoxy-5-fluorocytidine + H2O + H+ <=> 5-Deoxy-5-fluorouridine + Ammonium  (cytoplasm)
   Genes: HPOK310_RS03850

5. formaldehyde:NAD+ oxidoreductase (mycothiol-formylating)
   formaldehyde + Mycothiol + NAD+ <=> H+ + NADH + S-Formylmycothiol  (cytoplasm)
   Genes: WP_015429320.1 or HPOK310_RS05625

6. ATP:guanidinoethyyl-methyl-phosphate phosphotransferase
   ATP + Guanidinoethyl methyl phosphate <=> ADP + H+ + N-Phosphoguanidinoethyl methyl phosphate  (cytoplasm)
   Genes: HPOK310_RS02230

7. Trichloroethanol:NAD+ Oxidoreductase, EC 1.1.1.1
   Chloral Hydrate + H+ + NADH => Trichloroethanol + H2O + NAD+  (cytoplasm)
   Genes: HPOK310_RS05195
   KEGG R07105

8. 4-Hydroxymethylsalicylaldehyde: NAD+ Oxidoreductase
   2-Hydroxy-4-hydroxymethyl-benzaldehyde + H2O + NAD+ <=> 4-Hydroxymethylsalicylate + 2 H+ + NADH  (cytoplasm)
   Genes: WP_015429320.1 or HPOK310_RS05625

9. 1-Hydroxy-2-naphthaldehyde: NAD+ Oxidoreductase
   1-Hydroxy-2-naphthaldehyde + H2O + NAD+ <=> 1-Hydroxy-2-naphthoate + 2 H+ + NADH  (cytoplasm)
   Genes: HPOK310_RS05625 or WP_015429320.1

10. 4-hydroxy-5-phenyltetrahydro-1,3-oxazin-2-one:NAD+ oxidoreductase
   4-Hydroxy-5-phenyltetrahydro-1,3-oxazin-2-one + NAD+ <=> 5-Phenyl-1,3-oxazinane-2,4-dione + H+ + NADH  (cytoplasm)
   Genes: HPOK310_RS05195

11. ATP:5-methyldeoxycytidine-5-phosphate phosphotransferase
   ATP + Deoxy-5-methylcytidylate <=> 5-Methyldeoxycytidine diphosphate + ADP  (cytoplasm)
   Genes: WP_001148072.1

12. 3-Methylsalicylaldehyde: NAD+ Oxidoreductase
   H2O + 2-Hydroxy-3-methylbenzaldehyde + NAD+ <=> 3-Methylsalicylate + 2 H+ + NADH  (cytoplasm)
   Genes: HPOK310_RS05625 or WP_015429320.1

13. 1-Naphthaldehyde: NAD+ Oxidoreductase
   1-Naphthaldehyde + H2O + NAD+ <=> alpha-Naphthoic acid + 2 H+ + NADH  (cytoplasm)
   Genes: HPOK310_RS05625 or WP_015429320.1

14. 2-Naphthaldehyde: NAD+ Oxidoreductase
   2-Naphthaldehyde + H2O + NAD+ <=> beta-Naphthoic acid + 2 H+ + NADH  (cytoplasm)
   Genes: WP_015429320.1 or HPOK310_RS05625

15. 2-phenyl-1,3-propanediol monocarbamate:NAD+ oxidoreductase
   2-Phenyl-1,3-propanediol monocarbamate + NAD+ <=> 3-Carbamoyl-2-phenylpropionaldehyde + H+ + NADH  (cytoplasm)
   Genes: HPOK310_RS05195

16. trans-3-Chloro-2-propene-1-ol:NAD+ oxidoreductase
   NAD+ + trans-3-Chloro-2-propene-1-ol <=> H+ + NADH + trans-3-Chloroallyl aldehyde  (cytoplasm)
   Genes: HPOK310_RS05195

17. 6-thioinosine 5-monophosphate:NAD+ oxidoreductase
   6-Thioinosine 5-monophosphate + H2O + NAD+ <=> 6-Thioxanthine 5-monophosphate + H+ + NADH  (cytoplasm)
   Genes: WP_015428872.1

18. ATP:viomycin O-phosphotransferase
   ATP + Viomycin <=> ADP + H+ + O-Phosphoviomycin  (cytoplasm)
   Genes: HPOK310_RS03495 or WP_015429017.1